One subsystem of AGORA2 Helicobacter pylori GAM100Ai, a genome-scale metabolic model of Helicobacter pylori GAM100Ai, version 2.01: 7 reactions and 8 genes.
Reactions are grouped by the subsystem they have in other AGORA2 strains.

1. glutamate racemase, EC 5.1.1.3
   D-Glutamate <-> L-glutamate  (cytoplasm)
   Genes: 1159019.3.828.peg

2. ATP:L-glutamate 1-phosphotransferase
   ATP + L-glutamate + H+ <-> ADP + L-Glutamyl 1-phosphate  (cytoplasm)
   Genes: HMPREF1391_RS09800 or WP_000879972.1

3. Glutamine Synthetase, EC 6.3.1.2
   ATP + L-glutamate + Ammonium -> ADP + L-glutamine + H+ + phosphate  (cytoplasm)
   Genes: 1159019.3.532_18.peg

4. Glutamate Decarboxylase, EC 4.1.1.15
   L-glutamate + H+ -> 4-Aminobutanoate + CO2  (cytoplasm)
   Genes: WP_001158608.1 or HMPREF1391_RS05270

5. glutamate dehydrogenase (NADP), EC 1.4.1.4
   L-glutamate + H2O + NADP+ <-> 2-Oxoglutarate + H+ + NADPH + Ammonium  (cytoplasm)
   Genes: 1159019.3.556_8.peg

6. 1-pyrroline-5-carboxylate dehydrogenase, EC 1.5.1.12
   1-Pyrroline-5-carboxylate + 2 H2O + NAD+ -> L-glutamate + H+ + NADH  (cytoplasm)
   Genes: HMPREF1391_RS08985

7. 1-pyrroline-5-carboxylate dehydrogenase, EC 1.5.1.12
   L-Glutamate 5-semialdehyde + H2O + NAD+ -> L-glutamate + 2 H+ + NADH  (cytoplasm)
   Genes: HMPREF1391_RS08985

Genes: HMPREF1391_RS09800, WP_000879972.1, 1159019.3.532_18.peg, WP_001158608.1, HMPREF1391_RS05270, 1159019.3.556_8.peg, 1159019.3.828.peg, HMPREF1391_RS08985

Subsystem: Glutamate metabolism